KBase model GCF_000196175.1: Nitrogen metabolism
Organism: Bdellovibrio bacteriovorus HD100
5 reactions and 6 genes.
The model file names no subsystems; reactions are grouped by the subsystem or pathway that their identifiers have in BiGG, VMH, KEGG or MetaCyc, so a group may be only a fragment of its pathway.

1. carbonate hydro-lyase (carbon-dioxide-forming), EC 4.2.1.1
   H+ + H2CO3 <-> H2O + CO2  (cytosol)
   Genes: BD_RS10330 and BD_RS07910

2. nitrous-oxide:NAD+ oxidoreductase, EC 1.7.1.14
   NADH + H+ + 2 NO <-> H2O + NAD + Nitrous oxide  (cytosol)
   Genes: BD_RS11875 or BD_RS11870

3. nitric-oxide:oxidized azurin oxidoreductase, EC 1.7.2.1
   H2O + NO + Oxidized azurin <-> 2 H+ + Nitrite + Reduced azurin  (cytosol)
   Genes: nirK [BD_RS11905]

4. ammonia:ferricytochrome-c oxidoreductase, EC 1.7.2.2
   2 H2O + NH3 + 6 Cytochrome c3+ <-> 8 H+ + Nitrite + 6 Cytochrome c2+  (cytosol)
   Genes: BD_RS12925

5. nitric-oxide:ferricytochrome-c oxidoreductase, EC 1.7.2.1
   2 H+ + Nitrite + Cytochrome c2+ -> H2O + Cytochrome c3+ + NO  (cytosol)